Cardiolipin Biosynthesis CL(10:0/16:1(9Z)/16:1(11Z)/20:0) (PW005474)

Organism: Saccharomyces cerevisiae S288C
Source: YMDB

Proteins
Probable 1-acyl-sn-glycerol-3-phosphate acyltransferase (SLC1, YDL052C, P33333); Glycerol-3-phosphate O-acyltransferase 1 (GPT1, YBL011W, P32784); Glycerol-3-phosphate O-acyltransferase 2 (GPT2, YKR067W, P36148); Lysophospholipid acyltransferase (ALE1, YOR175C, Q08548); CDP-diacylglycerol--glycerol-3-phosphate 3-phosphatidyltransferase (PGS1, YCL004W, P25578); Phosphatidate cytidylyltransferase (CDS1, YBR029C, P38221); Cardiolipin synthase (CRD1, YDL142C, Q07560); Lipase 5 (TGL5, YOR081C, Q12043); Lipase 4 (TGL4, YKR089C, P36165); Phosphatidylglycerophosphatase GEP4, mitochondrial (GEP4, YHR100C, P38812); Taz1p (N1NWI7); Cld1p (N1P9W4); Mitochondrial distribution and morphology protein 35 (MDM35, YKL053C-A, O60200); Mitochondrial distribution and morphology protein 10 (MDM10, YAL010C, P18409); Maintenance of mitochondrial morphology protein 1 (MMM1, YLL006W, P41800); Mitochondrial distribution and morphology protein 34 (MDM34, YGL219C, P53083); Phosphatidate cytidylyltransferase, mitochondrial (TAM41, YGR046W, P53230); Protein UPS1, mitochondrial (UPS1, YLR193C, Q05776); Lysophosphatidic acid:oleoyl-CoA acyltransferase 1 (LOA1, YPR139C, Q06508); Mitochondrial distribution and morphology protein 12 (MDM12, YOL009C, Q92328)

Metabolites
Coenzyme A; Glycerol 3-phosphate; Pyrophosphate; LPA(16:0/0:0); Cytidine triphosphate; Palmityl-CoA; Dihydroxyacetone phosphate; Cytidine monophosphate; NADPH; NADP; hexadec-2-enoyl-CoA; palmitoyl-CoA; hydron; water; phosphate; PA(16:0/16:1(9Z)); CL(10:0/16:1(9Z)/16:1(11Z)/20:0); 1-MLCL(0:0/16:0/16:0/16:0); 2-MLCL(16:0/16:0/16:0/0:0); CDP-DG(10:0/16:1(9Z)); CDP-DG(16:1(11Z)/20:0); PA(10:0/16:1(9Z)); PGP(16:0/16:0); PG(16:0/16:0); Glycerone phosphate

Reactions of these enzymes among the pathway's metabolites
1. PA(10:0/16:1(9Z)) + Hydrogen Ion + Cytidine triphosphate => Pyrophosphate + CDP-DG(10:0/16:1(9Z)); enzyme: Phosphatidate cytidylyltransferase (CDS1), Phosphatidate cytidylyltransferase, mitochondrial (TAM41)
2. CDP-DG(10:0/16:1(9Z)) + Glycerol 3-phosphate => PGP(16:0/16:0) + Hydrogen Ion + Cytidine monophosphate; enzyme: CDP-diacylglycerol--glycerol-3-phosphate 3-phosphatidyltransferase (PGS1)
3. PGP(16:0/16:0) + water => phosphate + PG(16:0/16:0); enzyme: Phosphatidylglycerophosphatase GEP4, mitochondrial (GEP4)
4. PG(16:0/16:0) + CDP-DG(16:1(11Z)/20:0) => Cytidine monophosphate + Hydrogen Ion + CL(10:0/16:1(9Z)/16:1(11Z)/20:0); enzyme: Cardiolipin synthase (CRD1)
5. CL(10:0/16:1(9Z)/16:1(11Z)/20:0) => 1-MLCL(0:0/16:0/16:0/16:0); enzyme: Cld1p (N1P9W4)
6. 2-MLCL(16:0/16:0/16:0/0:0) => CL(10:0/16:1(9Z)/16:1(11Z)/20:0); enzyme: Taz1p (N1NWI7)